Glycine, serine, alanine, and threonine metabolism in Escherichia coli P0304777 2
Subsystem of AGORA2 Escherichia coli P0304777 2, a genome-scale metabolic model of Escherichia coli P0304777 2, version 2.01. It holds 22 reactions and 28 genes.

reaction | equation | compartment | EC | gene rule | PMID
AACTOOR: Aminoacetone:Oxygen Oxidoreductase (Deaminating) (Flavin-Containing) | ammonioacetone + H2O + O2 => Hydrogen peroxide + methylglyoxal + Ammonium | cytosol | 1.4.3.21, 1.4.3.4, 1.4.3.6 | ECP03047772_RS08845 | -
ASPKi: aspartate kinase, irreversible | L-aspartate + ATP => 4-Phospho-L-aspartate + ADP | cytosol | - | 1116164.3.4551.peg or 1116164.3.4641.peg or 1116164.3.5092.peg | -
ASAD: aspartate-semialdehyde dehydrogenase | L-Aspartate 4-semialdehyde + NADP+ + phosphate <=> 4-Phospho-L-aspartate + H+ + NADPH | cytosol | 1.2.1.11 | 1116164.3.2733_2.peg or 1116164.3.3939_2.peg | -
CHOLD: choline dehydrogenase | Choline + NAD+ => betaine aldehyde + H+ + NADH | cytosol | 1.1.1.-, 1.1.1.1 | ECP03047772_RS03690 | -
BETALDHx: betaine-aldehyde dehydrogenase | betaine aldehyde + H2O + NAD+ => glycine betaine + 2 H+ + NADH | cytosol | 1.2.1.8 | ECP03047772_RS03695 | -
BETALDHy: betaine-aldehyde dehydrogenase | betaine aldehyde + H2O + NADP+ => glycine betaine + 2 H+ + NADPH | cytosol | 1.2.1.8 | ECP03047772_RS03695 | -
HSDx: homoserine dehydrogenase (NADH) | L-homoserine + NAD+ <=> L-Aspartate 4-semialdehyde + H+ + NADH | cytosol | 1.1.1.3 | 1116164.3.4551_1.peg or 1116164.3.5092_1.peg | -
HSDy: homoserine dehydrogenase (NADPH) | L-homoserine + NADP+ <=> L-Aspartate 4-semialdehyde + H+ + NADPH | cytosol | 1.1.1.3 | 1116164.3.4551.peg or 1116164.3.5092.peg | -
HSK: homoserine kinase | ATP + L-homoserine => ADP + H+ + O-phosphonato-L-homoserine(2-) | cytosol | 2.7.1.39 | 1116164.3.5093_6.peg | -
THRS: Threonine Synthase | H2O + O-phosphonato-L-homoserine(2-) => phosphate + L-threonine | cytosol | 4.2.3.1 | 1116164.3.5094.peg | -
THRAi: Threonine aldolase | L-threonine => Acetaldehyde + Glycine | cytosol | - | 1116164.3.1142.peg | -
GCCa: glycine-cleavage complex | Glycine + H+ + Lipoylprotein => S-Aminomethyldihydrolipoylprotein + CO2 | cytosol | 1.4.4.2 | ECP03047772_RS17470 | -
GCCb: glycine cleavage complex | S-Aminomethyldihydrolipoylprotein + 5,6,7,8-Tetrahydrofolate => Dihydrolipolprotein + 5,10-Methylenetetrahydrofolate + Ammonium | cytosol | 2.1.2.10 | ECP03047772_RS17475 and ECP03047772_RS17480 | -
GCCc: glycine-cleavage complex | Dihydrolipolprotein + NAD+ => H+ + Lipoylprotein + NADH | cytosol | 1.8.1.4 | ECP03047772_RS02805 or (ECP03047772_RS17475 and ECP03047772_RS17470) or unknown genes and ECP03047772_RS17475) | -
GHMT2r: Glycine Hydroxymethyltransferase, Reversible | L-serine + 5,6,7,8-Tetrahydrofolate <=> Glycine + H2O + 5,10-Methylenetetrahydrofolate | cytosol | 2.1.2.1 | 1116164.3.2990.peg | -
GLYAT: glycine C-acetyltransferase | Acetyl-CoA + Glycine <=> L-2-amino-3-oxobutanoic acid + CoA | cytosol | 2.3.1.29 | 1116164.3.3481_5.peg or 1116164.3.4178_4.peg | -
THRD: L-threonine dehydrogenase | NAD+ + L-threonine => L-2-amino-3-oxobutanoic acid + H+ + NADH | cytosol | 1.1.1.103 | 1116164.3.4177.peg | -
THRD_L: L-Threonine Deaminase | L-threonine => 2-Oxobutanoate + Ammonium | cytosol | 4.3.1.19 | 1116164.3.3635_2.peg or 1116164.3.4376_3.peg | -
PGCDr: 3-Phospho-D-glycerateNAD+ 2-oxidoreductase | 3-Phospho-D-glycerate + NAD+ <=> 3-phosphonatooxypyruvate(3-) + H+ + NADH | cytosol | 1.1.1.95 | 1116164.3.1309.peg | -
PSERT: Phosphoserine Transaminase | 3-phosphonatooxypyruvate(3-) + L-glutamate => 2-Oxoglutarate + O-Phospho-L-serine | cytosol | 2.6.1.52 | 1116164.3.1180_2.peg | -
PSP_L: Phosphoserine Phosphatase (L-Serine) | H2O + O-Phospho-L-serine => phosphate + L-serine | cytosol | 3.1.3.3 | 1116164.3.3000_6.peg or 1116164.3.5075_4.peg | -
SERD_D: d_Serine deaminase | D-serine => Ammonium + Pyruvate | cytosol | 4.3.1.18 | ECP03047772_RS14280 | -